AGORA2 Pseudomonas aeruginosa LCT PA102: Terpenoid backbone biosynthesis
Organism: Pseudomonas aeruginosa LCT PA102
17 reactions and 14 genes.
Reactions are grouped by the subsystem they have in other AGORA2 strains.

1. 1-deoxy-D-xylulose 5-phosphate synthase (DXPS), EC 4.1.3.37
   Glyceraldehyde 3-phosphate + H+ + Pyruvate => CO2 + 1-deoxy-D-xylulose 5-phosphate  (cytoplasm)
   Genes: 1168061.3.4142.peg
   MetaNetX MNXR55306

2. 1-deoxy-D-xylulose reductoisomerase, reversible (DXPRIr), EC 1.1.1.267
   1-deoxy-D-xylulose 5-phosphate + H+ + NADPH <=> 2-C-methyl-D-erythritol 4-phosphate + NADP+  (cytoplasm)
   Genes: W7O_RS0123350 or WP_003158292.1
   MetaNetX MNXR1818

3. 2-C-methyl-D-erythritol 4-phosphate cytidylyltransferase (MEPCT), EC 2.7.7.60
   2-C-methyl-D-erythritol 4-phosphate + CTP + H+ => 4-(cytidine 5-diphospho)-2-C-methyl-D-erythritol + Diphosphate  (cytoplasm)
   Genes: W7O_RS0123435 or WP_016852564.1
   MetaNetX MNXR69431

4. 4-(cytidine 5-diphospho)-2-C-methyl-D-erythritol kinase (CDPMEK), EC 2.7.1.148
   4-(cytidine 5-diphospho)-2-C-methyl-D-erythritol + ATP => 2-phospho-4-(cytidine 5-diphospho)-2-C-methyl-D-erythritol + ADP + H+  (cytoplasm)
   Genes: W7O_RS0111785
   MetaNetX MNXR1102

5. 2-C-methyl-D-erythritol 2,4-cyclodiphosphate synthase (MECDPS), EC 4.6.1.12
   2-phospho-4-(cytidine 5-diphospho)-2-C-methyl-D-erythritol => 2-C-methyl-D-erythritol 2,4-cyclodiphosphate + CMP  (cytoplasm)
   Genes: W7O_RS0123465 or WP_003098560.1
   MetaNetX MNXR3474

6. 2C-methyl-D-erythritol 2,4 cyclodiphosphate dehydratase (MECDPDH2), EC 1.17.7.1
   2-C-methyl-D-erythritol 2,4-cyclodiphosphate + NADH => 1-hydroxy-2-methyl-2-(E)-butenyl 4-diphosphate + H2O + NAD+  (cytoplasm)
   Genes: W7O_RS0122235
   MetaNetX MNXR55700

7. 1-hydroxy-2-methyl-2-(E)-butenyl 4-diphosphate reductase (dmpp) (DMPPS), EC 1.17.1.2
   1-hydroxy-2-methyl-2-(E)-butenyl 4-diphosphate + H+ + NADH => Dimethylallyl diphosphate + H2O + NAD+  (cytoplasm)
   Genes: W7O_RS0111170 or WP_003094724.1
   MetaNetX MNXR68731

8. Dimethylallyl-diphosphate:aspulvinone-E dimethylallyltransferase (DMADPMAT)
   Aspulvinone E + 2 Dimethylallyl diphosphate <=> Aspulvinone H + 2 Diphosphate  (cytoplasm)
   Genes: W7O_RS0115505

9. 4-hydroxy-3-methylbut-2-enyl diphosphate reductase (NADP), reversible (DMPPS2r), EC 1.17.1.2
   1-hydroxy-2-methyl-2-(E)-butenyl 4-diphosphate + H+ + NADPH <=> Dimethylallyl diphosphate + H2O + NADP+  (cytoplasm)
   Genes: W7O_RS0111170 or WP_003094724.1
   MetaNetX MNXR71767

10. dimethylallyl-diphosphate:leachianone-G 2-dimethylallyltransferase (LCNGDMAT)
   Dimethylallyl diphosphate + Leachianone G <=> Diphosphate + Sophoraflavanone G  (cytoplasm)
   Genes: W7O_RS0113340

11. 1-hydroxy-2-methyl-2-(E)-butenyl 4-diphosphate reductase (ipdp) (IPDPS), EC 1.17.1.2
   1-hydroxy-2-methyl-2-(E)-butenyl 4-diphosphate + H+ + NADH => H2O + Isopentenyl diphosphate + NAD+  (cytoplasm)
   Genes: WP_003094724.1 or W7O_RS0111170
   MetaNetX MNXR55660

12. all-trans-Heptaprenyltransferase (HETT), EC 2.5.1.90
   all-trans-Heptaprenyl diphosphate + Isopentenyl diphosphate => all-trans-Octaprenyl diphosphate + Diphosphate  (cytoplasm)
   MetaNetX MNXR74518

13. trans-hexaprenyltranstransferase (HEXTT), EC 2.5.1.30
   all-trans-Hexaprenyl diphosphate + Isopentenyl diphosphate => all-trans-Heptaprenyl diphosphate + Diphosphate  (cytoplasm)
   MetaNetX MNXR69238

14. Hexaprenyl-pyrophosphate-synthase (IPFPHS), EC 2.5.1.83
   Farnesyl diphosphate + 3 Isopentenyl diphosphate => all-trans-Hexaprenyl diphosphate + 3 Diphosphate  (cytoplasm)
   MetaNetX MNXR57406

15. isopentenyl-diphosphateNAD(P)+ oxidoreductase (IPDPS2), EC 1.17.1.2
   1-hydroxy-2-methyl-2-(E)-butenyl 4-diphosphate + H+ + NADPH => H2O + Isopentenyl diphosphate + NADP+  (cytoplasm)
   Genes: W7O_RS0111170 or WP_003094724.1
   MetaNetX MNXR57060

16. S-prenyl-L-cysteine:oxygen oxidoreductase (PCYSOR)
   H2O + O2 + Prenyl-L-cysteine => L-cysteine + Hydrogen peroxide + Prenal  (cytoplasm)
   Genes: WP_003095789.1

17. solanesyl-diphosphate:4-hydroxybenzoate nonaprenyltransferase (SDPNPT)
   4-hydroxybenzoate + all-trans-Nonaprenyl diphosphate; solanesyl diphosphate <=> Nonaprenyl-4-hydroxybenzoate + Diphosphate  (cytoplasm)
   Genes: W7O_RS0115505